One subsystem of AGORA2 Escherichia coli 2871950, a genome-scale metabolic model of Escherichia coli 2871950, version 2.01: 10 reactions and 11 genes.

1. (S)-3-Hydroxybutanoyl-coa[c] 3-epimerase, EC 5.1.2.3
   (S)-3-hydroxybutanoyl-CoA(4-) <-> (R)-3-hydroxybutanoyl-CoA(4-)  (cytosol)
   Genes: (EC2871950_RS21925 or EC2871950_RS13430) or (EC2871950_RS13430 or EC2871950_RS21925)
   MetaNetX MNXR6494

2. Acetyl-CoA:acetoacetyl-CoA transferase, reversible, EC 2.8.3.8
   Acetoacetyl-CoA + Acetate <-> Acetoacetate + Acetyl-CoA  (cytosol)
   Genes: (EC2871950_RS09220 or EC2871950_RS12540) and (EC2871950_RS12535 or EC2871950_RS09220)
   MetaNetX MNXR340

3. (R)-3-Hydroxybutanoate:NAD+ oxidoreductase, EC 1.1.1.30
   (R)-3-hydroxybutyrate + Nicotinamide adenine dinucleotide <-> Acetoacetate + proton + Nicotinamide adenine dinucleotide - reduced  (cytosol)
   Genes: EC2871950_RS15380
   MetaNetX MNXR943

4. Acetyl-CoA:butyrate-CoA transferase, reversible, EC 2.8.3.8
   Acetate + Butanoyl-CoA <-> Acetyl-CoA + Butyrate  (cytosol)
   Genes: (EC2871950_RS09220 or EC2871950_RS12540) and (EC2871950_RS09220 or EC2871950_RS12535)
   MetaNetX MNXR980

5. glutaryl-CoA dehydrogenase, EC 1.3.8.6
   Flavin adenine dinucleotide oxidized + glutaryl-CoA(5-) + proton -> crotonoyl-CoA(4-) + Carbon dioxide + Flavin adenine dinucleotide reduced  (cytosol)
   MetaNetX MNXR83034

6. acyl-CoA dehydrogenase (butanoyl-CoA), EC 1.3.8.1
   crotonoyl-CoA(4-) + proton + Nicotinamide adenine dinucleotide - reduced <-> Butanoyl-CoA + Nicotinamide adenine dinucleotide  (cytosol)
   Genes: EC2871950_RS01105
   MetaNetX MNXR410

7. acyl-CoA dehydrogenase (butanoyl-CoA)
   Butanoyl-CoA + Flavin adenine dinucleotide oxidized -> crotonoyl-CoA(4-) + Flavin adenine dinucleotide reduced  (cytosol)
   Genes: WP_001486293.1

8. malate decarboxylating oxidoreductase (decarboxylating), EC 1.1.1.83
   D-Malate + Nicotinamide adenine dinucleotide -> Carbon dioxide + Nicotinamide adenine dinucleotide - reduced + Pyruvate  (cytosol)
   Genes: EC2871950_RS09920 and EC2871950_RS09920
   MetaNetX MNXR3382

9. succinate-semialdehyde dehydrogenase (NAD), reversible, EC 1.2.1.16, 1.2.1.24
   Water + Nicotinamide adenine dinucleotide + Succinic semialdehyde <-> 2 proton + Nicotinamide adenine dinucleotide - reduced + Succinate  (cytosol)
   Genes: EC2871950_RS08355
   MetaNetX MNXR4909

10. succinate-semialdehyde dehydrogenase (NADP), reversible, EC 1.2.1.16
   Water + Nicotinamide adenine dinucleotide phosphate + Succinic semialdehyde <-> 2 proton + Nicotinamide adenine dinucleotide phosphate - reduced + Succinate  (cytosol)
   Genes: EC2871950_RS14995
   MetaNetX MNXR4910

Subsystem: Butanoate metabolism